A KEGG organism pathway
Organism: Mycobacterium tuberculosis variant bovis BCG Mexico (Prokaryotes > Bacteria > Actinomycetota > Mycobacterium)
Projected from a reference pathway through KEGG orthologs, so not all of it need apply to this organism.

Reaction sequence 1:
1) ADP => dADP. dADP + Thioredoxin disulfide + H2O <=> Thioredoxin + ADP (R02017, EC 1.17.4.1). Catalysed by ribonucleoside-diphosphate reductase alpha chain: nrdZ (BCGMEX_0586), nrdE (BCGMEX_3072c); ribonucleoside-diphosphate reductase beta chain: nrdB (BCGMEX_0239), nrdF2 (BCGMEX_3069c).
2) dADP <=> dATP. ATP + dADP <=> ADP + dATP (R01137, EC 2.7.4.6). Catalysed by nucleoside-diphosphate kinase: ndkA (BCGMEX_2455c).
3) New starting compound: GDP => dGDP. dGDP + Thioredoxin disulfide + H2O <=> GDP + Thioredoxin (R02019, EC 1.17.4.1). Catalysed by ribonucleoside-diphosphate reductase alpha chain: nrdZ, nrdE; ribonucleoside-diphosphate reductase beta chain: nrdB, nrdF2.
4) dGDP <=> dGTP. ATP + dGDP <=> ADP + dGTP (R01857, EC 2.7.4.6). Catalysed by nucleoside-diphosphate kinase: ndkA.
5) New starting compound: CDP => dCDP. dCDP + Thioredoxin disulfide + H2O <=> Thioredoxin + CDP (R02024, EC 1.17.4.1). Catalysed by ribonucleoside-diphosphate reductase alpha chain: nrdZ, nrdE; ribonucleoside-diphosphate reductase beta chain: nrdB, nrdF2.
6) dCDP <=> dCTP. ATP + dCDP <=> ADP + dCTP (R02326, EC 2.7.4.6). Catalysed by nucleoside-diphosphate kinase: ndkA.
7) New starting compound: UDP <=> dUDP. dUDP + Thioredoxin disulfide + H2O <=> Thioredoxin + UDP (R02018, EC 1.17.4.1). Catalysed by ribonucleoside-diphosphate reductase alpha chain: nrdZ, nrdE; ribonucleoside-diphosphate reductase beta chain: nrdB, nrdF2.
8) dUDP <=> dUTP. ATP + dUDP <=> ADP + dUTP (R02331, EC 2.7.4.6). Catalysed by nucleoside-diphosphate kinase: ndkA.

Reaction sequence 2:
1) UDP <=> dUDP. Reaction R02018 (nrdZ, nrdE, nrdB, nrdF2), as in step 7 of reaction sequence 1.
2) dUDP <=> dUTP. Reaction R02331 (ndkA), as in step 8 of reaction sequence 1.
3) dUTP => dUMP. dUTP + H2O <=> dUMP + Diphosphate (R02100, EC 3.6.1.23). Catalysed by dUTP diphosphatase: dut (BCGMEX_2703c).
4) dUMP => dTMP. dUMP + 5,10-Methylenetetrahydrofolate <=> Dihydrofolate + dTMP (R02101, EC 2.1.1.45). Catalysed by thymidylate synthase: thyA (BCGMEX_2774c). Alternatively: 5,10-Methylenetetrahydrofolate + dUMP + NADPH + H+ <=> Tetrahydrofolate + dTMP + NADP+ (R06613, EC 2.1.1.148). Catalysed by thymidylate synthase (FAD): thyX (BCGMEX_2763c).
5) dTMP => dTDP. ATP + dTMP <=> ADP + dTDP (R02094, EC 2.7.4.9). Catalysed by dTMP kinase: tmk (BCGMEX_3274c).
6) dTDP <=> dTTP. ATP + dTDP <=> ADP + dTTP (R02093, EC 2.7.4.6). Catalysed by nucleoside-diphosphate kinase: ndkA.

Reaction sequence 3:
1) IMP => Xanthosine 5'-phosphate. IMP + NAD+ + H2O <=> Xanthosine 5'-phosphate + NADH + H+ (R01130, EC 1.1.1.205). Catalysed by IMP dehydrogenase: guaB3 (BCGMEX_3478c), guaB2 (BCGMEX_3479c).
2) Xanthosine 5'-phosphate => GMP. ATP + Xanthosine 5'-phosphate + Ammonia <=> AMP + Diphosphate + GMP (R01230, EC 6.3.5.2). Catalysed by GMP synthase (glutamine-hydrolysing): guaA (BCGMEX_3464c). Alternatively: ATP + Xanthosine 5'-phosphate + L-Glutamine + H2O <=> AMP + Diphosphate + GMP + L-Glutamate (R01231, EC 6.3.5.2). Catalysed by GMP synthase (glutamine-hydrolysing): guaA.
3) GMP <=> GDP. ATP + GMP <=> ADP + GDP (R00332, EC 2.7.4.8). Catalysed by guanylate kinase: gmk (BCGMEX_1422).
4) GDP <=> GTP. ATP + GDP <=> ADP + GTP (R00330, EC 2.7.4.6). Catalysed by nucleoside-diphosphate kinase: ndkA.

Reaction sequence 4:
1) UMP <=> UDP. ATP + UMP <=> ADP + UDP (R00158, EC 2.7.4.22). Catalysed by uridylate kinase: pyrH (BCGMEX_2899c).
2) UDP <=> UTP. ATP + UDP <=> ADP + UTP (R00156, EC 2.7.4.6). Catalysed by nucleoside-diphosphate kinase: ndkA.
3) UTP => CTP. ATP + UTP + Ammonia <=> ADP + Orthophosphate + CTP (R00571, EC 6.3.4.2). Catalysed by CTP synthase: pyrG (BCGMEX_1709). Alternatively: ATP + UTP + L-Glutamine + H2O <=> ADP + Orthophosphate + CTP + L-Glutamate (R00573, EC 6.3.4.2). Catalysed by CTP synthase: pyrG.
4) CTP <=> CDP. ATP + CDP <=> ADP + CTP (R00570, EC 2.7.4.6). Catalysed by nucleoside-diphosphate kinase: ndkA.

Reaction sequence 5:
1) IMP => N6-(1,2-Dicarboxyethyl)-AMP. GTP + IMP + L-Aspartate <=> GDP + Orthophosphate + N6-(1,2-Dicarboxyethyl)-AMP (R01135, EC 6.3.4.4). Catalysed by adenylosuccinate synthase: purA (BCGMEX_0365c).
2) N6-(1,2-Dicarboxyethyl)-AMP => AMP. N6-(1,2-Dicarboxyethyl)-AMP <=> Fumarate + AMP (R01083, EC 4.3.2.2). Catalysed by adenylosuccinate lyase: purB (BCGMEX_0800).
3) AMP <=> ADP. ATP + AMP <=> 2 ADP (R00127, EC 2.7.4.3). Catalysed by adenylate kinase: adk (BCGMEX_0754).
4) ADP <=> ATP. ATP + NDP <=> ADP + Nucleoside triphosphate (R00331, EC 2.7.4.6). Catalysed by nucleoside-diphosphate kinase: ndkA.

Further reactions:
Adenosine => Inosine. Adenosine + H2O <=> Inosine + Ammonia (R01560, EC 3.5.4.4). Catalysed by adenosine deaminase: add (BCGMEX_3377c); purine-nucleoside/S-methyl-5'-thioadenosine phosphorylase / adenosine deaminase: yfiH (BCGMEX_2153c).
Inosine <=> Hypoxanthine. Inosine + Orthophosphate <=> Hypoxanthine + alpha-D-Ribose 1-phosphate (R01863, EC 2.4.2.1). Catalysed by purine-nucleoside phosphorylase: deoD (BCGMEX_3369); purine-nucleoside/S-methyl-5'-thioadenosine phosphorylase / adenosine deaminase: yfiH.
Guanosine <=> Guanine. Guanosine + Orthophosphate <=> Guanine + alpha-D-Ribose 1-phosphate (R02147, EC 2.4.2.1). Catalysed by purine-nucleoside phosphorylase: deoD; purine-nucleoside/S-methyl-5'-thioadenosine phosphorylase / adenosine deaminase: yfiH.
Adenine <=> AMP. AMP + Diphosphate <=> Adenine + 5-Phospho-alpha-D-ribose 1-diphosphate (R00190, EC 2.4.2.7). Catalysed by adenine phosphoribosyltransferase: apt (BCGMEX_2600c).
Hypoxanthine => IMP. IMP + Diphosphate <=> Hypoxanthine + 5-Phospho-alpha-D-ribose 1-diphosphate (R01132, EC 2.4.2.8). Catalysed by hypoxanthine phosphoribosyltransferase: hpt (BCGMEX_3680c).
GMP => IMP. IMP + Ammonia + NADP+ <=> GMP + NADPH + H+ (R01134, EC 1.7.1.7). Catalysed by GMP reductase: guaB1 (BCGMEX_1860c).
dGTP => Deoxyguanosine. dGTP + H2O <=> Deoxyguanosine + Triphosphate (R01856, EC 3.1.5.1). Catalysed by dGTPase: dgt (BCGMEX_2356c).
Deoxyguanosine <=> Guanine. Deoxyguanosine + Orthophosphate <=> Guanine + 2-Deoxy-D-ribose 1-phosphate (R01969, EC 2.4.2.1). Catalysed by purine-nucleoside phosphorylase: deoD.
Guanine => GMP. GMP + Diphosphate <=> Guanine + 5-Phospho-alpha-D-ribose 1-diphosphate (R01229, EC 2.4.2.8). Catalysed by hypoxanthine phosphoribosyltransferase: hpt.
dGMP <=> dGDP. ATP + dGMP <=> ADP + dGDP (R02090, EC 2.7.4.8). Catalysed by guanylate kinase: gmk.
Uracil => UMP. UMP + Diphosphate <=> Uracil + 5-Phospho-alpha-D-ribose 1-diphosphate (R00966, EC 2.4.2.9). Catalysed by uracil phosphoribosyltransferase: upp (BCGMEX_3371c); pyrimidine operon attenuation protein / uracil phosphoribosyltransferase: pyrR (BCGMEX_1412).
CMP <=> CDP. ATP + CMP <=> ADP + CDP (R00512, EC 2.7.4.25). Catalysed by CMP/dCMP kinase: cmk (BCGMEX_1723).
Cytidine => Uridine. Cytidine + H2O <=> Uridine + Ammonia (R01878, EC 3.5.4.5). Catalysed by cytidine deaminase: cdd (BCGMEX_3379c).
dUMP => dUDP. ATP + dUMP <=> ADP + dUDP (R02098, EC 2.7.4.9). Catalysed by dTMP kinase: tmk.
dCMP <=> dCDP. ATP + dCMP <=> ADP + dCDP (R01665, EC 2.7.4.25). Catalysed by CMP/dCMP kinase: cmk.
Deoxycytidine => Deoxyuridine. Deoxycytidine + H2O <=> Deoxyuridine + Ammonia (R02485, EC 3.5.4.5). Catalysed by cytidine deaminase: cdd.
dCTP => dUTP. dCTP + H2O <=> dUTP + Ammonia (R02325, EC 3.5.4.13). Catalysed by dCTP deaminase: dcd (BCGMEX_0331).
Thymidine <=> Thymine. Thymidine + Orthophosphate <=> Thymine + 2-Deoxy-D-ribose 1-phosphate (R01570, EC 2.4.2.4). Catalysed by thymidine phosphorylase: deoA (BCGMEX_3378c).
dTTP => dTMP. dTTP + H2O <=> dTMP + Diphosphate (R11323, EC 3.6.1.9, 3.6.1.-). Catalysed by nucleoside triphosphate diphosphatase: BCGMEX_1050; nucleoside triphosphate pyrophosphatase: BCGMEX_3309.
Inosine => Hypoxanthine. Inosine + H2O <=> Hypoxanthine + D-Ribose (R01770, EC 3.2.2.1). Catalysed by purine nucleosidase: iunH (BCGMEX_3460).
Adenosine <=> AMP. ATP + Adenosine <=> ADP + AMP (R00185, EC 2.7.1.20). Catalysed by adenosine kinase: adoK (BCGMEX_2205c).
Adenosine => Adenine. Adenosine + H2O <=> Adenine + D-Ribose (R01245, EC 3.2.2.1). Catalysed by purine nucleosidase: iunH.
Adenosine <=> Adenine. Adenosine + Orthophosphate <=> Adenine + alpha-D-Ribose 1-phosphate (R01561, EC 2.4.2.1). Catalysed by purine-nucleoside phosphorylase: deoD; purine-nucleoside/S-methyl-5'-thioadenosine phosphorylase / adenosine deaminase: yfiH.
Xanthine => Xanthosine 5'-phosphate. Xanthosine 5'-phosphate + Diphosphate <=> Xanthine + 5-Phospho-alpha-D-ribose 1-diphosphate (R02142, EC 2.4.2.8). Catalysed by hypoxanthine phosphoribosyltransferase: hpt.
Xanthosine => Xanthine. Xanthosine + H2O <=> Xanthine + D-Ribose (R02143, EC 3.2.2.1). Catalysed by purine nucleosidase: iunH.
Xanthosine <=> Xanthine. Xanthosine + Orthophosphate <=> Xanthine + alpha-D-Ribose 1-phosphate (R02297, EC 2.4.2.1). Catalysed by purine-nucleoside phosphorylase: deoD.
ATP => AMP. ATP + H2O <=> AMP + Diphosphate (R00087, EC 3.6.1.9). Catalysed by nucleoside triphosphate diphosphatase: BCGMEX_1050.
GTP => GMP. GTP + H2O <=> GMP + Diphosphate (R00426, EC 3.6.1.9). Catalysed by nucleoside triphosphate diphosphatase: BCGMEX_1050.
UTP => UMP. UTP + H2O <=> UMP + Diphosphate (R00662, EC 3.6.1.9, 3.6.1.-). Catalysed by nucleoside triphosphate diphosphatase: BCGMEX_1050; nucleoside triphosphate pyrophosphatase: BCGMEX_3309.
CTP => CMP. CTP + H2O <=> CMP + Diphosphate (R00515, EC 3.6.1.9, 3.6.1.-). Catalysed by nucleoside triphosphate diphosphatase: BCGMEX_1050; nucleoside triphosphate pyrophosphatase: BCGMEX_3309.
Guanosine => Guanine. Guanosine + H2O <=> Guanine + D-Ribose (R01677, EC 3.2.2.1). Catalysed by purine nucleosidase: iunH.
XTP => Xanthosine 5'-phosphate. XTP + H2O <=> Xanthosine 5'-phosphate + Diphosphate (R02720, EC 3.6.1.66). Catalysed by XTP/dITP diphosphohydrolase: BCGMEX_1375.
dIDP <=> dITP. ATP + dIDP <=> ADP + dITP (R03530, EC 2.7.4.6). Catalysed by nucleoside-diphosphate kinase: ndkA.
dITP => 2'-Deoxyinosine 5'-phosphate. dITP + H2O <=> 2'-Deoxyinosine 5'-phosphate + Diphosphate (R03531, EC 3.6.1.66). Catalysed by XTP/dITP diphosphohydrolase: BCGMEX_1375.
Deoxyinosine <=> Hypoxanthine. Deoxyinosine + Orthophosphate <=> Hypoxanthine + 2-Deoxy-D-ribose 1-phosphate (R02748, EC 2.4.2.1). Catalysed by purine-nucleoside phosphorylase: deoD.
IDP <=> ITP. ATP + IDP <=> ADP + ITP (R00722, EC 2.7.4.6). Catalysed by nucleoside-diphosphate kinase: ndkA.
dAMP <=> dADP. ATP + dAMP <=> ADP + dADP (R01547, EC 2.7.4.3). Catalysed by adenylate kinase: adk.
Deoxyadenosine => Deoxyinosine. Deoxyadenosine + H2O <=> Deoxyinosine + Ammonia (R02556, EC 3.5.4.4). Catalysed by adenosine deaminase: add.
Deoxyadenosine <=> Adenine. Deoxyadenosine + Orthophosphate <=> Adenine + 2-Deoxy-D-ribose 1-phosphate (R02557, EC 2.4.2.1). Catalysed by purine-nucleoside phosphorylase: deoD.

This pathway is Nucleotide metabolism - Mycobacterium tuberculosis variant bovis BCG Mexico.
KEGG pathway mbm01232
Class: Pathway map

Modules complete in this genome:
Adenine ribonucleotide biosynthesis, IMP => ADP,ATP (M00049)
Guanine ribonucleotide biosynthesis, IMP => GDP,GTP (M00050)
Pyrimidine ribonucleotide biosynthesis, UMP => UDP/UTP,CDP/CTP (M00052)
Deoxyribonucleotide biosynthesis, ADP/GDP/CDP/UDP => dATP/dGTP/dCTP/dUTP (M00053)
Pyrimidine deoxyribonucleotide biosynthesis, UDP => dTTP (M00938)
